UDP-N-acetylmuramoyl-pentapeptide biosynthesis II (lysine-containing) in an organism or community that the file does not name
Subsystem of output_orthofinder_from_IAI1 (PaulineGHG/aucomana), a genome-scale metabolic model of an organism or community that the file does not name. It holds 7 reactions and 8 genes.

- 2 D-alanine + ATP => H+ + D-alanyl-D-alanine + phosphate + ADP in the cytosol. D-alanine:D-alanine ligase, encoded by (EC042_0093) or (EC042_0413).
- UDP-N-acetyl-α-D-muramoyl-L-alanyl-γ-D-glutamyl-L-lysine + D-alanyl-D-alanine + ATP => H+ + UDP-N-acetyl-α-D-muramoyl-L-alanyl-γ-D-glutamyl-L-lysyl-D-alanyl-D-alanine + phosphate + ADP in the cytosol. UDP-N-acetylmuramoyl-tripeptide:D-alanyl-D- alanine ligase, encoded by EC042_0087.
- L-glutamate <=> D-glutamate in the cytosol. glutamate racemase, encoded by EC042_4342.
- UDP-N-acetyl-α-D-muramoyl-L-alanine + ATP + D-glutamate => UDP-N-acetyl-α-D-muramoyl-L-alanyl-D-glutamate + phosphate + ADP + H+ in the cytosol. UDP-N-acetylmuramoyl-L-alanine:D-glutamate ligase, encoded by EC042_0089.
- UDP-N-acetyl-α-D-glucosamine + phosphoenolpyruvate => UDP-N-acetyl-α-D-glucosamine-enolpyruvate + phosphate in the cytosol. UDP-N-acetylglucosamine 1-carboxyvinyltransferase, encoded by EC042_3479.
- H+ + NADPH + UDP-N-acetyl-α-D-glucosamine-enolpyruvate => NADP+ + UDP-N-acetyl-α-D-muramate in the cytosol. UDP-N-acetylenolpyruvoylglucosamine reductase, FAD-binding, encoded by EC042_4344.
- L-alanine + ATP + UDP-N-acetyl-α-D-muramate => H+ + UDP-N-acetyl-α-D-muramoyl-L-alanine + phosphate + ADP in the cytosol. UDP-N-acetylmuramate:L-alanine ligase, encoded by EC042_0092.

Genes: EC042_0087, EC042_0093, EC042_0413, EC042_4342, EC042_0092, EC042_0089, EC042_3479, EC042_4344